One subsystem of AGORA2 Salmonella enterica subsp enterica serovar Hadar str 2012K 0272, a genome-scale metabolic model of Salmonella enterica subsp enterica serovar Hadar str 2012K 0272, version 2.01: 22 reactions and 32 genes.

1. 3, 4-Dihydroxyphenylethyleneglycol:NAD+ Oxidoreductase, EC 1.1.1.1
   3,4-Dihydroxymandelaldehyde + proton + Nicotinamide adenine dinucleotide - reduced ⇌ 3,4-Dihydroxyphenylethyleneglycol + Nicotinamide adenine dinucleotide  (cytosol)
   Genes: WP_000645183.1 or WP_000864928.1 or L092_RS0106480 or L092_RS0107435 or L092_RS0104220 or WP_000152563.1

2. 3-Hydroxyphenylacetate,NADH:oxygen oxidoreductase (3-hydroxylating), EC 1.14.13.3
   3-Hydroxyphenylacetate + proton + Nicotinamide adenine dinucleotide - reduced + O2 → (3,4-dihydroxyphenyl)acetate + Water + Nicotinamide adenine dinucleotide  (cytosol)
   Genes: L092_RS0115715

3. 3,4-dihydroxyphenylacetate 2,3-dioxygenase, EC 1.13.11.15
   (3,4-dihydroxyphenyl)acetate + O2 → 5-Carboxymethyl-2-hydroxymuconate semialdehyde + proton  (cytosol)
   Genes: (L092_RS0115735 or WP_000516978.1) or (WP_000516978.1 or L092_RS0115735)

4. 4 carboxy 2 hydroxymuconate 6 semialdehyde dehydrogenase, EC 1.1.1.312
   5-Carboxymethyl-2-hydroxymuconate semialdehyde + Water + Nicotinamide adenine dinucleotide → 5-Carboxymethyl-2-hydroxymuconate + 2 proton + Nicotinamide adenine dinucleotide - reduced  (cytosol)
   Genes: WP_000723529.1 or L092_RS0115730

5. 5 carboxymethyl 2 hydroxymuconate delta isomerase, EC 5.3.3.10
   5-Carboxymethyl-2-hydroxymuconate ⇌ 5-Carboxy-2-oxohept-3-enedioate  (cytosol)
   Genes: L092_RS0115740

6. 5 carboxy 2 oxohept 3 enedioate decarboxylation, EC 4.1.1.68
   5-Carboxy-2-oxohept-3-enedioate + proton → 2-Hydroxyhepta-2-4-dienedioate + Carbon dioxide  (cytosol)
   Genes: L092_RS0115725

7. 2-hydroxyhepta-2,4-diene-1,7-dioate isomerase, EC 4.1.1.68
   2-Hydroxyhepta-2-4-dienedioate ⇌ 2-Oxohept-3-ene-1,7-dioate  (cytosol)
   Genes: WP_000679210.1 or L092_RS0115725

8. 2-oxo-hept-3-ene-1,7-dioate hydratase, EC 4.2.1.-
   2-Oxohept-3-ene-1,7-dioate + Water → 2,4-Dihydroxyhept-2-enedioate  (cytosol)
   Genes: WP_000884795.1 or L092_RS0115745

9. 4- (2-Aminoethyl)-1, 2-Benzenediol:Oxygen Oxidoreductase (Deaminating) (Flavin-Containing), EC 1.4.3.21, 1.4.3.4, 1.4.9.2, 1.4.99.4
   Dopamine + Water + O2 → 3,4-Dihydroxyphenylacetaldehyde + Hydrogen peroxide + Ammonium  (cytosol)
   Genes: WP_001094307.1

10. Gentisate:oxygen 1,2-oxidoreductase (decyclizing)
   2,5-dihydroxybenzoate + O2 ⇌ proton + Maleylpyruvate  (cytosol)
   Genes: L092_RS0114680 or WP_001289857.1

11. 3-Maleylpyruvate cis-trans-isomerase
   Maleylpyruvate ⇌ 3-Fumarylpyruvate  (cytosol)
   Genes: WP_000969434.1 or WP_000861341.1

12. Arogenate dehydrogenase (NAD+), EC 1.3.1.43
   L-Arogenate + Nicotinamide adenine dinucleotide ⇌ Carbon dioxide + Nicotinamide adenine dinucleotide - reduced + L-tyrosine  (cytosol)
   Genes: 1328328.3.712_10_23.peg

13. 2-iminoacetate synthase
   S-Adenosyl-L-methionine + Nicotinamide adenine dinucleotide phosphate - reduced + L-tyrosine ⇌ 5-Deoxyadenosine + proton + Iminoglycine + L-methionine + Nicotinamide adenine dinucleotide phosphate + p-Cresol  (cytosol)
   Genes: 1328328.3.2401.peg

14. Tyrosine Transaminase, EC 2.6.1.1, 2.6.1.5, 2.6.1.57, 2.6.1.9
   2-Oxoglutarate + L-tyrosine ⇌ 3-(4-hydroxyphenyl)pyruvate + L-glutamate  (cytosol)
   Genes: 1328328.3.1299_21.peg or 1328328.3.1594_20.peg or 1328328.3.2585_16.peg or 1328328.3.4476_21.peg or 1328328.3.669_21.peg

15. 4-Hydroxyphenylpyruvate:oxygen oxidoreductase (decarboxylating)
   2 3-(4-hydroxyphenyl)pyruvate + O2 → 2 4-hydroxyphenylacetate + 2 Carbon dioxide  (cytosol)
   Genes: WP_000815309.1

16. 4-hydroxyphenylacetate,nadh[c]:oxygen oxidoreductase (3-hydroxylating), EC 1.14.13.3
   4-hydroxyphenylacetate + proton + Nicotinamide adenine dinucleotide - reduced + O2 → (3,4-dihydroxyphenyl)acetate + Water + Nicotinamide adenine dinucleotide  (cytosol)
   Genes: L092_RS0115715

17. Methylamine Oxidase, EC 1.4.3.6
   Water + methylammonium + O2 → formaldehyde + Hydrogen peroxide + Ammonium  (cytosol)
   Genes: WP_001094307.1

18. prephenate dehydrogenase, EC 1.3.1.12
   Nicotinamide adenine dinucleotide + Prephenate → 3-(4-hydroxyphenyl)pyruvate + Carbon dioxide + Nicotinamide adenine dinucleotide - reduced  (cytosol)
   Genes: 1328328.3.712_10_23.peg

19. PrephenateNADP+ oxidoreductase(decarboxylating), EC 1.3.1.13
   Nicotinamide adenine dinucleotide phosphate + Prephenate → 3-(4-hydroxyphenyl)pyruvate + Carbon dioxide + Nicotinamide adenine dinucleotide phosphate - reduced  (cytosol)
   Genes: L092_RS0103455

20. ATP:[protein]-L-tyrosine O-phosphotransferase (receptor-type)
   ATP + proton + Protein tyrosine ⇌ Protein Tyrosine Phosphate + ADP  (cytosol)
   Genes: WP_001535771.1

21. Catechol O-Methyltransferase, EC 2.1.1.6
   S-Adenosyl-L-methionine + Tyramine → N-methyltyraminium + S-Adenosyl-L-homocysteine + proton  (cytosol)
   Genes: L092_RS0108110

22. Tyramine:Oxygen Oxidoreductase (Deaminating) (Flavin-Containing) (Cytosol), EC 1.4.3.21, 1.4.3.4, 1.4.9.2, 1.4.99.4
   Water + O2 + Tyramine → (4-hydroxyphenyl)acetaldehyde + Hydrogen peroxide + Ammonium  (cytosol)
   Genes: WP_001094307.1

Subsystem: Tyrosine metabolism